1496.3136.PATRIC.KEGGprot.bhi (csbl/cdifficile_diet_interactions): Arginine and proline metabolism
Organism: an organism or community that the file does not name
23 reactions and 47 genes.
The model file names no subsystems; reactions are grouped by the subsystem or pathway that their identifiers have in BiGG, VMH, KEGG or MetaCyc, so a group may be only a fragment of its pathway.
Identifiers like ndp:E2C04_14660 are KEGG genes, often of other species, which seem to stand in for this genome's matching genes.

reaction | equation | compartment | EC | gene rule | PMID
rxn00002_c: Urea-1-carboxylate amidohydrolase | Allophanate + H2O + 3 H+ → 2 CO2 + 2 NH3 | cytosol | 3.5.1.54 | ndp:E2C04_14660 or rle:pRL100433 | -
rxn33452_c: Agmatinase | Agmatine + H2O → Urea + Putrescine | cytosol | 3.5.3.11 | cdf:CD630_08910 | -
rxn00855_c: Acetyl-Coa:Putrescine N-Acetyltransferase | Acetyl-CoA + Putrescine → N-Acetylputrescine + CoA + H+ | cytosol | 2.3.1.57 | erd:G7062_03840 or cst:CLOST_2563 or fno:Fnod_1206 or bmyc:DJ92_5606 or cbe:Cbei_0012 or cdf:CD630_12120 | -
rxn32253_c: L-erythro-4-Hydroxyglutamate:2-oxoglutarate aminotransferase | (2S,4R)-2-amino-4-hydroxypentanedioate + 2-Oxoglutarate ⇌ (2R)-2-hydroxy-4-oxopentanedioate + L-Glutamate | cytosol | 2.6.1.1, 2.6.1.23 | cdf:CD630_13390 or pdc:CDIF630_03092 or cdf:CD630_01070 | -
rxn38121_c: 2-N-acetyl-L-ornithine:L-glutamate N-acetyltransferase | N-Acetylornithine + L-Glutamate ⇌ Ornithine + N-Acetyl-L-glutamate | cytosol | 2.3.1.35 | cdf:CD630_20330 | -
rxn00471_c: L-Ornithine Ammonia-Lyase (Cyclizing; L-Proline-Forming) | Ornithine → L-Proline + NH3 | cytosol | 4.3.1.12 | cdf:CD630_05440 | -
rxn38909_c: 1-pyrroline-5-carboxylate reductase | L-Proline + NADP ⇌ 1-Pyrroline-5-carboxylate + NADPH + 2 H+ | cytosol | 1.5.1.2 | tphg:FUT81_06700 or fpla:A4U99_07255 or cdc:CD196_1368 or cdf:CD630_32810 | -
rxn38910_c: 1-pyrroline-5-carboxylate reductase | NAD + L-Proline ⇌ NADH + 2 H+ + 1-Pyrroline-5-carboxylate | cytosol | 1.5.1.2 | tphg:FUT81_06700 or fpla:A4U99_07255 or cdc:CD196_1368 or cdf:CD630_32810 | -
rxn00933_c: Proline Racemase | L-Proline → D-Proline | cytosol | 5.1.1.4 | apra:G3A50_21160 or cdf:CD630_32370 | -
rxn15368_c: 5-Aminopentanoate:lipoate oxidoreductase (cyclizing) | 5-Aminopentanoate + (R)-Lipoic acid ⇌ D-Proline + Dihydrolipoate | cytosol | 1.21.4.1 | cdf:CD630_32410 or cdf:CD630_04420 or cdf:CD630_32440 or ccha:ELD05_12230 or btp:D805_1400 or toc:Toce_1679 or deu:DBW_0111 or aft:BBF96_15365 or toc:Toce_1683 | -
rxn28051_c: Carbamoyl-phosphate:L-ornithine carbamoyltransferase | Carbamoylphosphate + Ornithine → Citrulline + Phosphate + H+ | cytosol | 2.1.3.3 | cdf:CD630_20300 or csci:HDCHBGLK_00892 | -
rxn28377_c: N-acetyl-L-citrulline amidohydrolase | N-Acetyl-L-citrulline + H2O ⇌ Acetate + Citrulline | cytosol | 3.5.1.16 | cdf:CD630_03030 | -
rxn30596_c: 2-N-acetyl-L-ornithine amidohydrolase | H2O + N-Acetylornithine ⇌ Acetate + Ornithine | cytosol | 3.5.1.14, 3.5.1.16 | cdf:CD630_03030 | -
rxn31977_c: Ornithine Decarboxylase | Ornithine + H+ → CO2 + Putrescine | cytosol | 4.1.1.17 | nsh:GXM_10276 | -
rxn33610_c: Amino-Acid N-Acetyltransferase | Acetyl-CoA + L-Glutamate → CoA + H+ + N-Acetyl-L-glutamate | cytosol | 2.3.1.1 | cdf:CD630_20330 or dsy:DSY1415 or csr:Cspa_c42080 or mfz:AOB57_009545 | -
rxn02090_c: Creatinine iminohydrolase | Creatinine + H2O + H+ ⇌ N-Methylhydantoin + NH3 | cytosol | 3.5.4.1, 3.5.4.21 | mhu:Mhun_2973 or loki:Lokiarch_40350 | -
rxn02281_c: N-Methylimidazolidine-2,4-dione amidohydrolase (ATP-hydrolysing) | 2 H2O + ATP + N-Methylhydantoin → N-Carbamoylsarcosine + ADP + Phosphate + 2 H+ | cytosol | 3.5.2.14 | erf:FIU90_14340 | -
rxn38142_c: 4-Guanidinobutanamide amidohydrolase | 4-Guanidinobutanamide + H2O → 4-Guanidinobutanoate + NH3 | cytosol | 3.5.1.4 | fbt:D770_25305 or vei:Veis_0353 or lagg:B0E33_10030 | -
rxn33696_c: N4-Acetylaminobutanal:NAD+ oxidoreductase | N4-Acetylaminobutanal + H2O + NAD ⇌ 4-Acetamidobutanoate + NADH + 2 H+ | cytosol | 1.2.1.3 | cdc:CD196_2070 | -
rxn33132_c: 4-Aminobutyraldehyde:NAD+ oxidoreductase | 4-Aminobutanal + H2O + NADP ⇌ GABA + NADPH + 2 H+ | cytosol | 1.2.1.3 | cdc:CD196_2070 | -
rxn05124_c: rxn05124 | gamma-L-Glutamylputrescine + H2O + O2 → gamma-glutamyl-gamma-butyraldehyde + NH3 + H2O2 | cytosol | 1.4.3.-, 1.4.3.M3 | btt:HD73_0482 or bcoh:BC6307_06830 | -
rxn01374_c: Creatinine amidohydrolase | Creatinine + H2O ⇌ Creatine | cytosol | 3.5.2.10 | crs:FQB35_12790 | -
rxn00396_c: Atp:L-Arginine Nomega-Phosphotransferase | ATP + L-Arginine ⇌ Phosphoarginine + ADP + H+ | cytosol | 2.7.3.3 | nsa:Nitsa_0767 | -

Genes: ndp:E2C04_14660, rle:pRL100433, cdf:CD630_08910, tphg:FUT81_06700, fpla:A4U99_07255, cdc:CD196_1368, cdf:CD630_32810, cdf:CD630_13390, pdc:CDIF630_03092, cdf:CD630_01070, cdf:CD630_20330, dsy:DSY1415, csr:Cspa_c42080, mfz:AOB57_009545, mhu:Mhun_2973, loki:Lokiarch_40350, fbt:D770_25305, vei:Veis_0353, lagg:B0E33_10030, cdc:CD196_2070, erf:FIU90_14340, erd:G7062_03840, cst:CLOST_2563, fno:Fnod_1206, bmyc:DJ92_5606, cbe:Cbei_0012, cdf:CD630_12120, cdf:CD630_05440, btt:HD73_0482, bcoh:BC6307_06830, cdf:CD630_32410, cdf:CD630_04420, cdf:CD630_32440, ccha:ELD05_12230, btp:D805_1400, toc:Toce_1679, deu:DBW_0111, aft:BBF96_15365, toc:Toce_1683, cdf:CD630_20300, csci:HDCHBGLK_00892, crs:FQB35_12790, apra:G3A50_21160, cdf:CD630_32370, cdf:CD630_03030, nsh:GXM_10276, nsa:Nitsa_0767